Organism: Homo sapiens
Category: Metabolic

Summary:
A triglyceride (TG, triacylglycerol, TAG, or triacylglyceride) is an ester derived from glycerol and three fatty acids. Triglycerides are the main constituents of body fat in humans and other animals, as well as vegetable fat. They are also present in the blood to enable the bidirectional transference of adipose fat and blood glucose from the liver, and are a major component of human skin oils. (Wikipedia) De novo biosynthesis of triglycerides is also known as the phosphatidic acid pathway, and it is mainly associated with the liver and adipose tissue. All membrane-localized enzymes are coloured dark green in the image. First, dihydroxyacetone phosphate (or glycerone phosphate) from glycolysis is used by the cytosolic enzyme glycerol-3-phosphate dehydrogenase [NAD(+)] to synthesize sn-glycerol 3-phosphate. Second, the mitochondrial outer membrane enzyme glycerol-3-phosphate acyltransferase esterifies an acyl-group to the sn-1 position of sn-glycerol 3-phosphate to form 1-acyl-sn-glycerol 3-phosphate (lysophosphatidic acid or LPA). The next three steps are localized to the endoplasmic reticulum membrane. The enzyme 1-acyl-sn-glycerol-3-phosphate acyltransferase converts LPA into phosphatidic acid (1,2-diacyl-sn-glycerol 3-phosphate) by esterifying an acyl-group to the sn-2 position of the glycerol backbone. Next, magnesium-dependent phosphatidate phosphatase catalyzes the conversion of phosphatidic acid into diacylglycerol. Last, the enzyme diacylglycerol O-acyltransferase synthesizes triacylglycerol from diacylglycerol and a fatty acyl-CoA.

Reactions and transport:
1. NADH + Dihydroxyacetone phosphate + Hydrogen Ion => NAD + Glycerol 3-phosphate; catalyst: Glycerol-3-phosphate dehydrogenase [NAD(+)], cytoplasmic (GPD1)
2. Eicosanoyl-CoA + Glycerol 3-phosphate => Coenzyme A + LPA(20:0/0:0); catalyst: Glycerol-3-phosphate acyltransferase 1, mitochondrial (GPAM)
3. LPA(20:0/0:0) + Anteisopentacosanoyl-CoA => Coenzyme A + PA(20:0/a-25:0); catalyst: 1-acyl-sn-glycerol-3-phosphate acyltransferase alpha (AGPAT1)
4. Water + PA(20:0/a-25:0) => DG(20:0/a-25:0/0:0) + Phosphate; catalyst: Phosphatidate phosphatase LPIN1 (LPIN1)
5. Isotetracosanoyl-CoA + DG(20:0/a-25:0/0:0) => TG(20:0/a-25:0/i-24:0) + Coenzyme A; catalyst: Diacylglycerol O-acyltransferase 1 (DGAT1)

Linked pathways:
Glycolysis via Dihydroxyacetone phosphate

Proteins:
Glycerol-3-phosphate acyltransferase 1, mitochondrial (GPAM, Q9HCL2); Glycerol-3-phosphate dehydrogenase [NAD(+)], cytoplasmic (GPD1, P21695); 1-acyl-sn-glycerol-3-phosphate acyltransferase alpha (AGPAT1, Q99943); Diacylglycerol O-acyltransferase 1 (DGAT1, O75907); Phosphatidate phosphatase LPIN1 (LPIN1, Q14693)

Metabolites:
Anteisopentacosanoyl-CoA; Coenzyme A; DG(20:0/a-25:0/0:0); Dihydroxyacetone phosphate; Eicosanoyl-CoA; Glycerol 3-phosphate; Hydrogen Ion; Isotetracosanoyl-CoA; LPA(20:0/0:0); NAD; NADH; PA(20:0/a-25:0); Phosphate; TG(20:0/a-25:0/i-24:0); Water

References:
PMID 18238778, PMID 21873652, PMID 16214399, PMID 8944226, PMID 24549054, PMID 7772607, PMID 14702039, PMID 17974005

Pathway: De Novo Triacylglycerol Biosynthesis TG(20:0/a-25:0/i-24:0) (SMP0034069, PW034971)